GCF_023008265.1 (pascalaldo/bigg_models_data): Oxidative Phosphorylation
Organism: an organism or community that the file does not name
7 reactions and 17 genes.
The model file names no subsystems; reactions are grouped by the subsystem or pathway that their identifiers have in BiGG, VMH, KEGG or MetaCyc, so a group may be only a fragment of its pathway.

1. ATP synthase (four protons for one ATP) (periplasm), EC 3.6.3.14
   ADP [cytosol] + 4 H+ [periplasm] + Phosphate [cytosol] ⇌ ATP [cytosol] + H2O [cytosol] + 3 H+ [cytosol]
   Genes: CLOINNGCF_023008265_20305 or (CLOINNGCF_023008265_20300 and CLOINNGCF_023008265_20305)
   MetaNetX MNXR96136

2. Calcium transport via ABC system, EC 3.6.3.8
   ATP [cytosol] + Calcium [extracellular space] + H2O [cytosol] → ADP [cytosol] + Calcium [cytosol] + H+ [cytosol] + Phosphate [cytosol]
   Genes: CLOINNGCF_023008265_11785 or CLOINNGCF_023008265_13195
   Rhea 18105, 18106; MetaNetX MNXR96434

3. Nitrite Reductase (NADH), EC 1.7.1.15, 1.7.1.4
   5 H+ + 3 NADH + Nitrite → 2 H2O + 3 NAD+ + Ammonium  (cytosol)
   Genes: CLOINNGCF_023008265_08750 or CLOINNGCF_023008265_09840
   Rhea 24628, 24629; KEGG R00787; MetaNetX MNXR102062

4. Quinol monooxygenase (Ubiquinol-8)
   2 O2 + Ubiquinol-8 → 2 H+ + 2 Superoxide anion + Ubiquinone-8  (cytosol)
   Rhea 29175, 29176; MetaNetX MNXR103392

5. Thioredoxin reductase (NADPH), EC 1.6.4.5, 1.8.1.9
   H+ + NADPH + Oxidized thioredoxin → NADP+ + Reduced thioredoxin  (cytosol)
   Genes: CLOINNGCF_023008265_00725 or CLOINNGCF_023008265_09250 or CLOINNGCF_023008265_12225 or CLOINNGCF_023008265_13335 or CLOINNGCF_023008265_13735 or CLOINNGCF_023008265_15685 or CLOINNGCF_023008265_15690 or CLOINNGCF_023008265_18710 or CLOINNGCF_023008265_18715
   KEGG R02016; MetaNetX MNXR104766

6. Cytochrome oxidase bd (menaquinol-8: 2 protons) (periplasm)
   2 H+ [cytosol] + Menaquinol 8 [cytosol] + 0.5 O2 [cytosol] → H2O [cytosol] + 2 H+ [periplasm] + Menaquinone 8 [cytosol]
   Genes: CLOINNGCF_023008265_20060
   MetaNetX MNXR97032

7. NADPH Quinone Reductase (Menaquinone-8)
   H+ + Menaquinone 8 + NADPH → Menaquinol 8 + NADP+  (cytosol)
   Genes: CLOINNGCF_023008265_01610
   Rhea 29115, 29116; MetaNetX MNXR101892

Genes: CLOINNGCF_023008265_20305, CLOINNGCF_023008265_20300, CLOINNGCF_023008265_11785, CLOINNGCF_023008265_13195, CLOINNGCF_023008265_20060, CLOINNGCF_023008265_01610, CLOINNGCF_023008265_08750, CLOINNGCF_023008265_09840, CLOINNGCF_023008265_00725, CLOINNGCF_023008265_09250, CLOINNGCF_023008265_12225, CLOINNGCF_023008265_13335, CLOINNGCF_023008265_13735, CLOINNGCF_023008265_15685, CLOINNGCF_023008265_15690, CLOINNGCF_023008265_18710, CLOINNGCF_023008265_18715